One subsystem of Fusobacterium nucleatum subsp. nucleatum ATCC 25586 SEED model (ModelSEED/ProjectNotebooks), a genome-scale metabolic model of Fusobacterium nucleatum subsp. nucleatum ATCC 25586: 6 reactions and 5 genes.

1. Acetyl-CoA:D-glucosamine-1-phosphate N-acetyltransferase, EC 2.3.1.157
   Acetyl-CoA + D-Glucosamine1-phosphate -> CoA + H+ + N-Acetyl-D-glucosamine1-phosphate  (cytosol)
   Genes: peg.461

2. UTP:N-acetyl-alpha-D-glucosamine-1-phosphate uridylyltransferase, EC 2.7.7.23
   UTP + N-Acetyl-D-glucosamine1-phosphate <-> PPi + UDP-N-acetylglucosamine  (cytosol)
   Genes: peg.461

3. N-Acetyl-D-glucosamine 6-phosphate 2-epimerase, EC 5.1.3.9
   N-Acetyl-D-glucosamine 6-phosphate <-> N-Acetylmannosamine 6-phosphate  (cytosol)
   Genes: peg.2049

4. D-Glucosamine 1-phosphate 1,6-phosphomutase, EC 5.4.2.10
   D-Glucosamine1-phosphate <-> D-Glucosamine phosphate  (cytosol)
   Genes: peg.949

5. N-Acetylneuraminate pyruvate-lyase (pyruvate-phosphorylating), EC 2.5.1.56
   H2O + Phosphoenolpyruvate + N-Acetyl-D-mannosamine -> Phosphate + H+ + Neu5Ac  (cytosol)
   Genes: peg.179

6. N-Acetylneuraminate pyruvate-lyase, EC 4.1.3.3
   Neu5Ac <-> Pyruvate + N-Acetyl-D-mannosamine  (cytosol)
   Genes: peg.2048

Genes: peg.461, peg.2049, peg.179, peg.2048, peg.949

Subsystem: Sialic Acid Metabolism